Tryptophan metabolism in Bacillus cereus HuB5 5
Subsystem of AGORA2 Bacillus cereus HuB5 5, a genome-scale metabolic model of Bacillus cereus HuB5 5, version 2.01. It holds 18 reactions and 42 genes.

reaction | equation | compartment | EC | gene rule | PMID
ACACT1r: Acetyl Coenzyme A C-Acetyltransferase | 2 Acetyl-CoA ⇌ Acetoacetyl-CoA + CoA | cytosol | 2.3.1.9 | IGO_RS25220 or (IGO_RS23710 or IGO_RS18880 or IGO_RS16650) or (WP_001206331.1 or IGO_RS23710 or IGO_RS18880 or WP_001077971.1 or WP_000552062.1 or IGO_RS16650 or WP_001044657.1) | -
ANS: anthranilate synthase | chorismate + L-glutamine → anthranilate + L-glutamate + H+ + Pyruvate | cytosol | 4.1.3.27 | 1053212.3.1049_1.peg or 1053212.3.1050_2.peg | -
ANPRT: anthranilate phosphoribosyltransferase | anthranilate + 5-Phospho-alpha-D-ribose 1-diphosphate → Diphosphate + N-(5-Phospho-D-ribosyl)anthranilate | cytosol | 2.4.2.18 | 1053212.3.1051_5.peg | -
PRAI: phosphoribosylanthranilate isomerase | N-(5-Phospho-D-ribosyl)anthranilate ⇌ 1-(2-Carboxyphenylamino)-1-deoxy-D-ribulose 5-phosphate | cytosol | 5.3.1.24 | 1053212.3.1053_6.peg | -
IGPS: indole-3-glycerol-phosphate synthase | 1-(2-Carboxyphenylamino)-1-deoxy-D-ribulose 5-phosphate + H+ → C-(3-Indolyl)-glycerol 3-phosphate + CO2 + H2O | cytosol | 4.1.1.48 | 1053212.3.1052_9.peg | -
TRPS1: tryptophan synthase (indoleglycerol phosphate) | C-(3-Indolyl)-glycerol 3-phosphate + L-serine → Glyceraldehyde 3-phosphate + H2O + L-tryptophan | cytosol | 4.2.1.20 | 1053212.3.1054_11.peg or 1053212.3.1055_10.peg | -
TRPS3r: (1S,2R)-1-C-(indol-3-yl)glycerol 3-phosphate | C-(3-Indolyl)-glycerol 3-phosphate ⇌ Glyceraldehyde 3-phosphate + Indole | cytosol | 4.2.1.20 | (IGO_RS05370 and IGO_RS05375) or IGO_RS21055 | -
TRPS2: tryptophan synthase (indole) | Indole + L-serine → H2O + L-tryptophan | cytosol | 4.2.1.122, 4.2.1.20 | (IGO_RS05370 and IGO_RS05375) or IGO_RS21055 | -
L_TRPCOO: Tryptophan 2-monooxygenase | O2 + L-tryptophan → CO2 + H2O + Indole-3-acetamide | cytosol | 1.13.12.3 | IGO_RS08600 or IGO_RS09025 | -
TRPO2: L-Tryptophan:Oxygen 2, 3-Oxidoreductase (Decyclizing) | O2 + L-tryptophan → N-formyl-L-kynurenine | cytosol | 1.13.11.11, 1.13.11.52 | (WP_000661949.1 or IGO_RS12640) or (IGO_RS12640 or WP_000661949.1) | -
FKYNH: N-Formyl-L-Kynurenine Amidohydrolase | N-formyl-L-kynurenine + H2O → L-kynurenine + Formate + H+ | cytosol | 3.5.1.9 | IGO_RS12645 | -
ANS2: anthranilate synthase 2 | chorismate + Ammonium → anthranilate + H2O + H+ + Pyruvate | cytosol | 4.1.3.27 | (IGO_RS05345 and IGO_RS05350) or (WP_000312644.1 or IGO_RS10680) | -
FEDHPNTOR: 5-(2-Formylethyl)-4,6-dihydroxypicolinate: NADP+ Oxidoreductase | 5-(beta-Formylethyl)-4,6-dihydroxypicolinate + H2O + NADP+ ⇌ 5-(beta-Carboxyethyl)-4,6-dihydroxypicolinate + 2 H+ + NADPH | cytosol | - | IGO_RS17680 or WP_000039425.1 or WP_000414844.1 or IGO_RS11100 | -
FEDHPOR: 5-(2-Formylethyl)-4,6-dihydroxypicolinate: NAD+ Oxidoreductase | 5-(beta-Formylethyl)-4,6-dihydroxypicolinate + H2O + NAD+ ⇌ 5-(beta-Carboxyethyl)-4,6-dihydroxypicolinate + 2 H+ + NADH | cytosol | - | IGO_RS17680 or IGO_RS11100 or WP_000414844.1 or WP_000039425.1 | -
HKYNH: 3-Hydroxy-L-Kynurenine Hydrolase | H2O + 3-hydroxy-L-kynurenine → 3-hydroxyanthranilate + L-alanine | cytosol | 3.7.1.3 | IGO_RS12650 or WP_000276279.1 | -
HMR_4227: Catalase | 2 3-hydroxyanthranilate + 4 O2 → Cinnavalininate + 2 Hydrogen peroxide + 4 H+ + 2 superoxide | cytosol | 1.11.1.6 | IGO_RS04960 or IGO_RS26575 or IGO_RS13940 or WP_001003627.1 or WP_001069169.1 or WP_001069197.1 | -
PCLAD: Picolinic Acid Decarboxylase | cis,cis-2-amino-3-(3-oxoprop-1-enyl)but-2-enedioate + H+ → 2-aminomuconate 6-semialdehyde(1-) + CO2 | cytosol | 4.1.1.45 | WP_000108809.1 | -
STNOMT: serotonin O-methyltransferase | 5-Methyltetrahydrofolate + Serotonin ⇌ 5-Methoxytryptamine + H+ + 5,6,7,8-Tetrahydrofolate | cytosol | - | IGO_RS05220 or WP_000428841.1 | -

Genes: IGO_RS25220, IGO_RS23710, IGO_RS18880, IGO_RS16650, WP_001206331.1, WP_001077971.1, WP_000552062.1, WP_001044657.1, 1053212.3.1051_5.peg, 1053212.3.1049_1.peg, 1053212.3.1050_2.peg, IGO_RS05345, IGO_RS05350, WP_000312644.1, IGO_RS10680, IGO_RS17680, WP_000039425.1, WP_000414844.1, IGO_RS11100, IGO_RS12645, IGO_RS12650, WP_000276279.1, IGO_RS04960, IGO_RS26575, IGO_RS13940, WP_001003627.1, WP_001069169.1, WP_001069197.1, 1053212.3.1052_9.peg, IGO_RS08600, IGO_RS09025, WP_000108809.1, 1053212.3.1053_6.peg, IGO_RS05220, WP_000428841.1, WP_000661949.1, IGO_RS12640, 1053212.3.1054_11.peg, 1053212.3.1055_10.peg, IGO_RS05370, IGO_RS05375, IGO_RS21055